One subsystem of 1798542.0 (lanl/friendlyNets), a genome-scale metabolic model of Candidatus Kerfeldbacteria bacterium RIFCSPHIGHO2_12_FULL_48_17: 8 reactions and 4 genes.
The model file names no subsystems; reactions are grouped by the subsystem or pathway that their identifiers have in BiGG, VMH, KEGG or MetaCyc, so a group may be only a fragment of its pathway.

- 5-10-Methylenetetrahydrofolate + H2O + Glycine ⇌ L-Serine + Tetrahydrofolate in the cytosol. 5,10-Methylenetetrahydrofolate:glycine hydroxymethyltransferase (EC 2.1.2.1), encoded by OGY84328.1.
- L-Serine + Homocysteine → (2R)-2-azaniumyl-4-{[(2R)-2-azaniumyl-2-carboxylatoethyl]sulfanyl}butanoate + H2O in the cytosol. L-serine hydro-lyase (adding homocysteine; L-cystathionine-forming) (EC 4.2.1.22), no gene assigned.
- H2O + (2R)-2-azaniumyl-4-{[(2R)-2-azaniumyl-2-carboxylatoethyl]sulfanyl}butanoate → NH3 + L-Cysteine + 2-Oxobutyrate in the cytosol. CYSTAGLY-RXN, no gene assigned.
- NAD + 3-Phosphoglycerate ⇌ 3-Phosphonooxypyruvate + NADH + H+ in the cytosol. 3-Phospho-D-glycerate:NAD+ 2-oxidoreductase (EC 1.1.1.95), encoded by OGY83716.1.
- NAD + L-Threonine ⇌ L-2-Amino-acetoacetate + NADH + H+ in the cytosol. L-Threonine:NAD+ oxidoreductase (EC 1.1.1.103), encoded by OGY81984.1.
- Acetyl-CoA + Glycine → CoA + L-2-Amino-acetoacetate in the cytosol. Acetyl-CoA:glycine C-acetyltransferase (EC 2.3.1.29), encoded by OGY81985.1.
- L-Homoserine + NAD → L-Aspartate4-semialdehyde + NADH + H+ in the cytosol. L-Homoserine:NAD+ oxidoreductase (EC 1.1.1.3), no gene assigned.
- Glycine + H+ + Succinyl-CoA → CoA + CO2 + 5-Aminolevulinate in the cytosol. Succinyl-CoA:glycine C-succinyl-transferase(decarboxylating) (EC 2.3.1.37), no gene assigned.

Genes: OGY84328.1, OGY83716.1, OGY81984.1, OGY81985.1

Subsystem: Glycine, serine and threonine metabolism